One subsystem of SGB_021 (petemeng/metagenomics-best-practices), a genome-scale metabolic model of an organism or community that the file does not name: 8 reactions and 7 genes.

- H2O + L-Asparagine -> NH3 + L-Aspartate in the cytosol. L-Asparagine amidohydrolase (EC 3.5.1.38, 3.5.1.2), encoded by SGB_021__k141_158_21 and SGB_021__k141_31431_15. KEGG R00485; MetaNetX MNXR96056.
- L-Aspartate -> NH3 + Fumarate in the cytosol. L-Aspartate ammonia-lyase (EC 3.5.1.38, 3.5.1.2), encoded by (SGB_021__k141_158_21 and SGB_021__k141_31431_15) or SGB_021__k141_57698_2. KEGG R00490; MetaNetX MNXR96099.
- H2O + D-Glutamine -> NH3 + D-Glutamate in the cytosol. D-Glutamine amidohydrolase (EC 3.5.1.38, 3.5.1.2), encoded by SGB_021__k141_158_21 and SGB_021__k141_31431_15. KEGG R01579; MetaNetX MNXR107063.
- NH3 + ATP + Undecaprenyl-diphospho-N-acetylmuramoyl-(N-acetylglucosamine)-L-alanyl-D-glutamyl-L-lysyl-D-alanyl-D-alanine -> Phosphate + H+ + ADP + Undecaprenyl-diphospho-N-acetylmuramoyl-(N-acetylglucosamine)-L-alanyl-D-glutaminyl-L-lysyl-D-alanyl-D-alanine in the cytosol. glutamine synthetase, putative (EC 6.3.1.2), encoded by SGB_021__k141_12520_8.
- NH3 + ATP + Undecaprenyl-diphospho-N-acetylmuramoyl--N-acetylglucosamine-L-ala-D-glu-meso-2-6-diaminopimeloyl-D-ala-D-ala -> Phosphate + H+ + ADP + Undecaprenyl-diphospho-N-acetylmuramoyl-(N-acetylglucosamine)-L-alanyl-D-glutaminyl-meso-2,6-diaminopimeloyl-D-alanyl-D-alanine in the cytosol. glutamine synthetase, putative (EC 6.3.1.2), encoded by SGB_021__k141_12520_8.
- H2O + NADP + L-Glutamate <-> H+ + NH3 + NADPH + 2-Oxoglutarate in the cytosol. L-Glutamate:NADP+ oxidoreductase (deaminating) (EC 1.4.1.3, 1.4.1.4), encoded by (SGB_021__k141_14145_1 and SGB_021__k141_14145_2) or SGB_021__k141_51095_10. KEGG R00248; MetaNetX MNXR100086.
- NH3 + ATP + L-Glutamate -> Phosphate + H+ + ADP + L-Glutamine in the cytosol. L-Glutamate:ammonia ligase (ADP-forming) (EC 6.3.1.2), encoded by SGB_021__k141_12520_8. KEGG R00253; MetaNetX MNXR100024.
- H2O + L-Glutamine -> NH3 + L-Glutamate in the cytosol. L-Glutamine amidohydrolase (EC 3.5.1.38, 3.5.1.2), encoded by SGB_021__k141_158_21 and SGB_021__k141_31431_15. KEGG R00256; MetaNetX MNXR100030.

Subsystem: ammonia assimilation cycle III